Valine, leucine and isoleucine degradation in Simiduia agarivorans SA1 = DSM 21679
Subsystem of KBase model GCF_000305785.2, a genome-scale metabolic model of Simiduia agarivorans SA1 = DSM 21679. It holds 27 reactions and 35 genes.
The model file names no subsystems; reactions are grouped by the subsystem or pathway that their identifiers have in BiGG, VMH, KEGG or MetaCyc, so a group may be only a fragment of its pathway.

- ATP + Propionyl-CoA + H2CO3 → ADP + Phosphate + H+ + D-methylmalonyl-CoA in the cytosol. Propanoyl-CoA:carbon-dioxide ligase (ADP-forming) (EC 6.4.1.3), encoded by M5M_RS16155 or M5M_RS16150.
- L-methylmalonyl-CoA ⇌ D-methylmalonyl-CoA in the cytosol. Methylmalonyl-CoA epimerase (EC 5.1.99.1), encoded by M5M_RS16160.
- NAD + 2-methyl-3-hydroxy-butyryl-CoA ⇌ NADH + H+ + 2-Methylacetoacetyl-CoA in the cytosol. (2S,3S)-3-hydroxy-2-methylbutanoyl-CoA:NAD+ oxidoreductase (EC 1.1.1.178, 1.1.1.35), encoded by M5M_RS18365 and M5M_RS08335 and M5M_RS01700 and M5M_RS18210.
- Acetyl-CoA + Propionyl-CoA ⇌ CoA + 2-Methylacetoacetyl-CoA in the cytosol. acetyl-CoA:propanoyl-CoA 2-C-acetyltransferase (EC 2.3.1.16, 2.3.1.9), encoded by M5M_RS18845 and M5M_RS17415 and M5M_RS01705 and M5M_RS18215 and M5M_RS08345 and M5M_RS08340.
- Dihydrolipoamide + Isobutyryl-CoA ⇌ CoA + S-(2-Methylpropionyl)-dihydrolipoamide in the cytosol. 2-methylpropanoyl-CoA:enzyme N6-(dihydrolipoyl)lysine S-(2-methylpropanoyl)transferase (EC 2.3.1.168), encoded by M5M_RS15670.
- Lipoamide + 2-Methyl-1-hydroxypropyl-TPP ⇌ TPP + S-(2-Methylpropionyl)-dihydrolipoamide in the cytosol. rxn07431 (EC 1.2.4.4), encoded by M5M_RS15675 and M5M_RS15680.
- TPP + H+ + 3MOP → CO2 + 2-Methyl-1-hydroxybutyl-TPP in the cytosol. rxn07434 (EC 1.2.4.4), encoded by M5M_RS15675 and M5M_RS15680.
- Lipoamide + 2-Methyl-1-hydroxybutyl-TPP ⇌ TPP + S-(2-Methylbutanoyl)-dihydrolipoamide-E in the cytosol. rxn07435 (EC 1.2.4.4), encoded by M5M_RS15675 and M5M_RS15680.
- Lipoamide + 3-Methyl-1-hydroxybutyl-TPP ⇌ TPP + S-(3-Methylbutanoyl)-dihydrolipoamide-E in the cytosol. rxn07433 (EC 1.2.4.4), encoded by M5M_RS15675 and M5M_RS15680.
- TPP + H+ + 3-Methyl-2-oxobutanoate → CO2 + 2-Methyl-1-hydroxypropyl-TPP in the cytosol. rxn07430 (EC 1.2.4.4), encoded by M5M_RS15675 and M5M_RS15680.
- TPP + H+ + 4MOP ⇌ CO2 + 3-Methyl-1-hydroxybutyl-TPP in the cytosol. rxn07432 (EC 1.2.4.4), encoded by M5M_RS15675 and M5M_RS15680.
- Dihydrolipoamide + Isovaleryl-CoA ⇌ CoA + S-(3-Methylbutanoyl)-dihydrolipoamide-E in the cytosol. 3-methylbutanoyl-CoA:enzyme N6-(dihydrolipoyl)lysine S-(3-methylbutanoyl)transferase (EC 2.3.1.168), encoded by M5M_RS15670.
- Dihydrolipoamide + 2-Methylbutyryl-CoA ⇌ CoA + S-(2-Methylbutanoyl)-dihydrolipoamide-E in the cytosol. (S)-2-methylbutanoyl-CoA:enzyme N6-(dihydrolipoyl)lysine S-(2-methylbutanoyl)transferase (EC 2.3.1.168), encoded by M5M_RS15670.
- HMG-CoA ⇌ H2O + 3-Methylglutaconyl-CoA in the cytosol. (S)-3-Hydroxy-3-methylglutaryl-CoA hydro-lyase (trans-3-methylglutaconyl-CoA-forming) (EC 4.2.1.18), encoded by M5M_RS09950.
- ATP + H2CO3 + Dimethylacryloyl-CoA ⇌ ADP + Phosphate + H+ + 3-Methylglutaconyl-CoA in the cytosol. 3-Methylcrotonoyl-CoA:carbon-dioxide ligase (ADP-forming) (EC 6.4.1.4), encoded by (M5M_RS09955 and M5M_RS01895) or M5M_RS09945.
- 2-Oxoglutarate + L-Isoleucine ⇌ L-Glutamate + 3MOP in the cytosol. L-Isoleucine:2-oxoglutarate aminotransferase (EC 2.6.1.42), encoded by M5M_RS13400.
- 2-Oxoglutarate + L-Valine ⇌ L-Glutamate + 3-Methyl-2-oxobutanoate in the cytosol. L-Valine:2-oxoglutarate aminotransferase (EC 2.6.1.42, 2.6.1.6), encoded by M5M_RS13400.
- 2-Oxoglutarate + L-Leucine ⇌ L-Glutamate + 4MOP in the cytosol. L-Leucine:2-oxoglutarate aminotransferase (EC 2.6.1.42, 2.6.1.6, 2.6.1.67), encoded by M5M_RS13400.
- H2O + NAD + L-Leucine ⇌ NADH + NH3 + H+ + 4MOP in the cytosol. L-leucine:NAD+ oxidoreductase(deaminating) (EC 1.4.1.9), encoded by M5M_RS18300.
- H2O + NAD + L-Valine ⇌ NADH + NH3 + H+ + 3-Methyl-2-oxobutanoate in the cytosol. L-Valine:NAD+ oxidoreductase(deaminating) (EC 1.4.1.-, 1.4.1.23, 1.4.1.9), encoded by M5M_RS18300.
- H2O + Methacrylyl-CoA ⇌ (S)-3-Hydroxyisobutyryl-CoA in the cytosol. (S)-3-Hydroxyisobutyryl-CoA hydro-lyase (EC 4.2.1.17), encoded by M5M_RS06290 and M5M_RS01700 and M5M_RS16535 and M5M_RS04900 and M5M_RS01900 and M5M_RS18210 and M5M_RS10510.
- H2O + (S)-3-Hydroxyisobutyryl-CoA → CoA + H+ + 3-Hydroxyisobutyrate in the cytosol. (S)-3-Hydroxyisobutyryl-CoA hydrolase (EC 3.1.2.4), encoded by M5M_RS10515.
- 2-methyl-3-hydroxy-butyryl-CoA ⇌ H2O + Tiglyl-CoA in the cytosol. (2S,3S)-3-Hydroxy-2-methylbutanoyl-CoA hydro-liase (EC 4.2.1.17), encoded by (M5M_RS06290 and M5M_RS01700 and M5M_RS16535 and M5M_RS04900 and M5M_RS01900 and M5M_RS18210 and M5M_RS10510) or M5M_RS08335.
- FADH2 + Tiglyl-CoA → FAD + H+ + 2-Methylbutyryl-CoA in the cytosol. Branched-chain acyl-CoA dehydrogenase (EC 1.3.99.12), encoded by M5M_RS10505.
- FADH2 + Dimethylacryloyl-CoA → FAD + H+ + Isovaleryl-CoA in the cytosol. 3-Methylbutanoyl-CoA:(acceptor) 2,3-oxidoreductase (EC 1.3.8.4, 1.3.99.10, 1.3.99.3), encoded by M5M_RS09940 and M5M_RS01890.
- L-Alanine + 3-Oxo-2-methylpropanoate ⇌ Pyruvate + L-3-Amino-isobutyrate in the cytosol. L-Alanine:3-oxopropanoate aminotransferase (EC 2.6.1.18), encoded by M5M_RS02005 and M5M_RS03540 and M5M_RS06835.
- L-methylmalonyl-CoA ⇌ Succinyl-CoA in the cytosol. (R)-Methylmalonyl-CoA CoA-carbonylmutase (EC 5.4.99.2), encoded by M5M_RS16165.

Genes: M5M_RS15675, M5M_RS15680, M5M_RS10515, M5M_RS10505, M5M_RS16155, M5M_RS16150, M5M_RS18365, M5M_RS08335, M5M_RS01700, M5M_RS18210, M5M_RS15670, M5M_RS09950, M5M_RS13400, M5M_RS18300, M5M_RS06290, M5M_RS16535, M5M_RS04900, M5M_RS01900, M5M_RS10510, M5M_RS16160, M5M_RS09940, M5M_RS01890, M5M_RS02005, M5M_RS03540, M5M_RS06835, M5M_RS16165, M5M_RS09955, M5M_RS01895, M5M_RS09945, M5M_RS18845, M5M_RS17415, M5M_RS01705, M5M_RS18215, M5M_RS08345, M5M_RS08340